Automatically generated from KEGG database (eljungqvist/eciGEL): Galactose metabolism
Organism: an organism or community that the file does not name
24 reactions and 11 genes.

- H2O + Raffinose + 0.34329 prot_AKU26686.1 → D-Fructose + Melibiose in the cytosol. Raffinose fructohydrolase (EC 3.2.1.26), encoded by IB49_09760. Included by getKEGGModelForOrganism (using HMMs)
- ATP + 2-Dehydro-3-deoxy-D-galactonate + 0.854084 prot_AKU25408.1 → ADP + H+ + 2-Dehydro-3-deoxy-6-phospho-D-galactonate in the cytosol. ATP:2-dehydro-3-deoxy-D-galactonate 6-phosphotransferase (EC 2.7.1.58, 2.7.1.178), encoded by IB49_01640. Included by getKEGGModelForOrganism (using HMMs)
- H2O + Stachyose + 0.702981 prot_AKU26686.1 → D-Fructose + D-Gal alpha 1->6D-Gal alpha 1->6D-Glucose in the cytosol. Stachyose fructohydrolase (EC 3.2.1.26), encoded by IB49_09760. Included by getKEGGModelForOrganism (using HMMs)
- H2O + N-Acetyl-D-galactosamine 6-phosphate + 1.82218 prot_AKU25623.1 → Acetate + H+ + D-Galactosamine 6-phosphate in the cytosol. N-acetyl-D-galactosamine 6-phosphate amidohydrolase (EC 3.5.1.25), encoded by IB49_03170. Included by getKEGGModelForOrganism (using HMMs)
- H2O + D-Galactosamine 6-phosphate + 0.0730696 prot_AKU25622.1 → Ammonia + D-Tagatose 6-phosphate in the cytosol. rxn11877 (EC 5.3.1.-), encoded by IB49_03165. Included by getKEGGModelForOrganism (using HMMs)
- ATP + D-Tagatose 6-phosphate + 0.047956 prot_AKU26036.1 → ADP + H+ + D-Tagatose 1,6-bisphosphate in the cytosol. ATP:D-tagatose-6-phosphate 1-phosphotransferase (EC 2.7.1.11, 2.7.1.56, 2.7.1.144), encoded by IB49_05585. Included by getKEGGModelForOrganism (using HMMs)
- D-Tagatose 1,6-bisphosphate + 2.00678 prot_AKU26644.1 → Glycerone phosphate + D-Glyceraldehyde 3-phosphate in the cytosol. D-tagatose 1,6-bisphosphate D-glyceraldehyde-3-phosphate-lyase (glycerone-phosphate-forming) (EC 4.1.2.40), encoded by IB49_09485. Included by getKEGGModelForOrganism (using HMMs)
- Glycerone phosphate + D-Glyceraldehyde 3-phosphate + 0.465311 prot_AKU26644.1 → D-Tagatose 1,6-bisphosphate in the cytosol. D-tagatose 1,6-bisphosphate D-glyceraldehyde-3-phosphate-lyase (glycerone-phosphate-forming) (reversible) (EC 4.1.2.40), encoded by IB49_09485. Included by getKEGGModelForOrganism (using HMMs)
- ATP + D-Tagatose 6-phosphate + 0.409296 prot_AKU25346.1 → ADP + H+ + D-Tagatose 1,6-bisphosphate in the cytosol. ATP:D-tagatose-6-phosphate 1-phosphotransferase (EC 2.7.1.11, 2.7.1.56, 2.7.1.144), encoded by IB49_01215. Included by getKEGGModelForOrganism (using HMMs)
- CTP + D-Tagatose 6-phosphate + 0.0076722 prot_AKU26036.1 → H+ + CDP + D-Tagatose 1,6-bisphosphate in the cytosol. CTP:D-tagatose 6-phosphate 1-phosphotransferase (EC 2.7.1.11), encoded by IB49_05585. Included by getKEGGModelForOrganism (using HMMs)
- CTP + D-Tagatose 6-phosphate + 0.614673 prot_AKU25346.1 → H+ + CDP + D-Tagatose 1,6-bisphosphate in the cytosol. CTP:D-tagatose 6-phosphate 1-phosphotransferase (EC 2.7.1.11), encoded by IB49_01215. Included by getKEGGModelForOrganism (using HMMs)
- UTP + D-Tagatose 6-phosphate + 0.0703638 prot_AKU26036.1 → UDP + H+ + D-Tagatose 1,6-bisphosphate in the cytosol. UTP:D-tagatose 6-phosphate 1-phosphotransferase (EC 2.7.1.11), encoded by IB49_05585. Included by getKEGGModelForOrganism (using HMMs)
- UTP + D-Tagatose 6-phosphate + 1.33776 prot_AKU25346.1 → UDP + H+ + D-Tagatose 1,6-bisphosphate in the cytosol. UTP:D-tagatose 6-phosphate 1-phosphotransferase (EC 2.7.1.11), encoded by IB49_01215. Included by getKEGGModelForOrganism (using HMMs)
- ITP + D-Tagatose 6-phosphate + 0.0182749 prot_AKU26036.1 → H+ + IDP + D-Tagatose 1,6-bisphosphate in the cytosol. ITP:D-tagatose 6-phosphate 1-phosphotransferase (EC 2.7.1.11), encoded by IB49_05585. Included by getKEGGModelForOrganism (using HMMs)
- ITP + D-Tagatose 6-phosphate + 0.653903 prot_AKU25346.1 → H+ + IDP + D-Tagatose 1,6-bisphosphate in the cytosol. ITP:D-tagatose 6-phosphate 1-phosphotransferase (EC 2.7.1.11), encoded by IB49_01215. Included by getKEGGModelForOrganism (using HMMs)
- Ammonia + D-Tagatose 6-phosphate + 0.149405 prot_AKU25622.1 → H2O + D-Galactosamine 6-phosphate in the cytosol. (reversible) (EC 5.3.1.-), encoded by IB49_03165. Included by getKEGGModelForOrganism (using HMMs)
- NAD+ + D-Galactose + 1.02623 prot_AKU27517.1 → NADH + H+ + D-Galactono-1,4-lactone in the cytosol. D-galactose:NAD+ 1-oxidoreductase (EC 1.1.1.48), encoded by IB49_15210. Included by getKEGGModelForOrganism (using HMMs)
- NADP+ + D-Galactose + 0.875628 prot_AKU27517.1 → NADPH + H+ + D-Galactono-1,4-lactone in the cytosol. D-Galactose:NADP+ 1-oxidoreductase (EC 1.1.1.48, 1.1.1.120), encoded by IB49_15210. Included by getKEGGModelForOrganism (using HMMs)
- NAD+ + Galactitol + 0.0284842 prot_AKU27672.1 → NADH + H+ + D-Tagatose in the cytosol. galactitol:NAD+ 2-oxidoreductase (EC 1.1.1.16), encoded by IB49_16180. Included by getKEGGModelForOrganism (using HMMs)
- NADH + H+ + D-Tagatose + 0.0170259 prot_AKU27672.1 → NAD+ + Galactitol in the cytosol. galactitol:NAD+ 2-oxidoreductase (reversible) (EC 1.1.1.16), encoded by IB49_16180. Included by getKEGGModelForOrganism (using HMMs)
- H2O + Lactose 6'-phosphate + 1.1465 prot_AKU26489.1 → beta-D-Glucose + D-Galactose 6-phosphate in the cytosol. Lactose 6-phosphate 6-phosphogalactohydrolase (EC 3.2.1.85), encoded by IB49_08540. Included by getKEGGModelForOrganism (using HMMs)
- beta-D-Glucose + D-Galactose 6-phosphate + 0.121218 prot_AKU26489.1 → H2O + Lactose 6'-phosphate in the cytosol. Lactose 6-phosphate 6-phosphogalactohydrolase (reversible) (EC 3.2.1.85), encoded by IB49_08540. Included by getKEGGModelForOrganism (using HMMs)
- D-Galactose + 0.271089 prot_AKU25368.1 → alpha-D-Galactose in the cytosol. D-galactose 1-epimerase; (EC 5.1.3.3), encoded by IB49_01380. Included by getKEGGModelForOrganism (using HMMs)
- alpha-D-Galactose + 0.516687 prot_AKU25368.1 → D-Galactose in the cytosol. D-galactose 1-epimerase; (reversible) (EC 5.1.3.3), encoded by IB49_01380. Included by getKEGGModelForOrganism (using HMMs)